One subsystem of Lactobacillus crispatus strain OAB24-B (Tjmoutinho/Lactobacillus), a genome-scale metabolic model of Lactobacillus crispatus: 13 reactions and 18 genes.
The model file names no subsystems; reactions are grouped by the subsystem or pathway that their identifiers have in BiGG, VMH, KEGG or MetaCyc, so a group may be only a fragment of its pathway.

1. UTP:D-Tagatose 6-phosphate 1-phosphotransferase, EC 2.7.1.11
   UTP + D-Tagatose 6-phosphate ⇌ UDP + H+ + D-Tagatose 1,6-biphosphate  (cytosol)
   Genes: 47770__SBML_DOT+SBML_DOT__peg_._1299 or 47770__SBML_DOT+SBML_DOT__peg_._1300

2. CTP:D-Tagatose 6-phosphate 1-phosphotransferase, EC 2.7.1.11
   CTP + D-Tagatose 6-phosphate ⇌ H+ + CDP + D-Tagatose 1,6-biphosphate  (cytosol)
   Genes: 47770__SBML_DOT+SBML_DOT__peg_._1299 or 47770__SBML_DOT+SBML_DOT__peg_._1300

3. ATP:D-tagatose-6-phosphate 1-phosphotransferase, EC 2.7.1.11, 2.7.1.144, 2.7.1.56
   ATP + D-Tagatose 6-phosphate ⇌ ADP + H+ + D-Tagatose 1,6-biphosphate  (cytosol)
   Genes: 47770__SBML_DOT+SBML_DOT__peg_._383 or 47770__SBML_DOT+SBML_DOT__peg_._165 or (47770__SBML_DOT+SBML_DOT__peg_._1299 or 47770__SBML_DOT+SBML_DOT__peg_._1300) or 47770__SBML_DOT+SBML_DOT__peg_._576

4. ITP:D-Tagatose 6-phosphate 1-phosphotransferase, EC 2.7.1.11
   ITP + D-Tagatose 6-phosphate ⇌ H+ + IDP + D-Tagatose 1,6-biphosphate  (cytosol)
   Genes: 47770__SBML_DOT+SBML_DOT__peg_._1299 or 47770__SBML_DOT+SBML_DOT__peg_._1300

5. UDPglucose 4-epimerase, EC 5.1.3.2
   UDP-glucose ⇌ UDP-galactose  (cytosol)
   Genes: 47770__SBML_DOT+SBML_DOT__peg_._1450 or 47770__SBML_DOT+SBML_DOT__peg_._1705 or 47770__SBML_DOT+SBML_DOT__peg_._1706

6. UDP-D-galactopyranose furanomutase, EC 5.4.99.9
   UDP-galactose ⇌ UDP-D-galacto-1,4-furanose  (cytosol)
   Genes: 47770__SBML_DOT+SBML_DOT__peg_._734

7. UTP:alpha-D-galactose-1-phosphate uridylyltransferase, EC 2.7.7.10
   UTP + D-Galactose 1-phosphate ⇌ PPi + UDP-galactose  (cytosol)
   Genes: 47770__SBML_DOT+SBML_DOT__peg_._1867 or 47770__SBML_DOT+SBML_DOT__peg_._575

8. a-galactosidase (stachyose), EC 3.2.1.22
   H2O + Stachyose → Galactose + Melitose  (cytosol)
   Genes: 47770__SBML_DOT+SBML_DOT__peg_._1721

9. melibiose galactohydrolase, EC 3.2.1.22
   H2O + Melibiose ⇌ D-Glucose + Galactose  (cytosol)
   Genes: 47770__SBML_DOT+SBML_DOT__peg_._1721

10. ATP:D-galactose 1-phosphotransferase, EC 2.7.1.6
   ATP + Galactose ⇌ ADP + H+ + D-Galactose 1-phosphate  (cytosol)
   Genes: 47770__SBML_DOT+SBML_DOT__peg_._576

11. Raffinose galactohydrolase, EC 3.2.1.22
   H2O + Melitose → Sucrose + Galactose  (cytosol)
   Genes: 47770__SBML_DOT+SBML_DOT__peg_._1721

12. sucrose glucohydrolase, EC 3.2.1.10, 3.2.1.20, 3.2.1.48
   H2O + Sucrose → D-Glucose + D-Fructose  (cytosol)
   Genes: 47770__SBML_DOT+SBML_DOT__peg_._1532 or 47770__SBML_DOT+SBML_DOT__peg_._1671 or 47770__SBML_DOT+SBML_DOT__peg_._1672 or 47770__SBML_DOT+SBML_DOT__peg_._535 or 47770__SBML_DOT+SBML_DOT__peg_._536 or 47770__SBML_DOT+SBML_DOT__peg_._537

13. rxn03838, EC 3.2.1.22
   H2O + Manninotriose → Galactose + Melibiose  (cytosol)
   Genes: 47770__SBML_DOT+SBML_DOT__peg_._1721

Genes: 47770__SBML_DOT+SBML_DOT__peg_._1299, 47770__SBML_DOT+SBML_DOT__peg_._1300, 47770__SBML_DOT+SBML_DOT__peg_._383, 47770__SBML_DOT+SBML_DOT__peg_._165, 47770__SBML_DOT+SBML_DOT__peg_._576, 47770__SBML_DOT+SBML_DOT__peg_._1450, 47770__SBML_DOT+SBML_DOT__peg_._1705, 47770__SBML_DOT+SBML_DOT__peg_._1706, 47770__SBML_DOT+SBML_DOT__peg_._1532, 47770__SBML_DOT+SBML_DOT__peg_._1671, 47770__SBML_DOT+SBML_DOT__peg_._1672, 47770__SBML_DOT+SBML_DOT__peg_._535, 47770__SBML_DOT+SBML_DOT__peg_._536, 47770__SBML_DOT+SBML_DOT__peg_._537, 47770__SBML_DOT+SBML_DOT__peg_._734, 47770__SBML_DOT+SBML_DOT__peg_._1721, 47770__SBML_DOT+SBML_DOT__peg_._1867, 47770__SBML_DOT+SBML_DOT__peg_._575

Subsystem: Galactose metabolism